Organism: Homo sapiens
Category: Metabolite Pathway / Metabolic

Summary
A triglyceride (TG, triacylglycerol, TAG, or triacylglyceride) is an ester derived from glycerol and three fatty acids. Triglycerides are the main constituents of body fat in humans and other animals, as well as vegetable fat. They are also present in the blood to enable the bidirectional transference of adipose fat and blood glucose from the liver, and are a major component of human skin oils. (Wikipedia) De novo biosynthesis of triglycerides is also known as the phosphatidic acid pathway, and it is mainly associated with the liver and adipose tissue. All membrane-localized enzymes are coloured dark green in the image. First, dihydroxyacetone phosphate (or glycerone phosphate) from glycolysis is used by the cytosolic enzyme glycerol-3-phosphate dehydrogenase [NAD(+)] to synthesize sn-glycerol 3-phosphate. Second, the mitochondrial outer membrane enzyme glycerol-3-phosphate acyltransferase esterifies an acyl-group to the sn-1 position of sn-glycerol 3-phosphate to form 1-acyl-sn-glycerol 3-phosphate (lysophosphatidic acid or LPA). The next three steps are localized to the endoplasmic reticulum membrane. The enzyme 1-acyl-sn-glycerol-3-phosphate acyltransferase converts LPA into phosphatidic acid (1,2-diacyl-sn-glycerol 3-phosphate) by esterifying an acyl-group to the sn-2 position of the glycerol backbone. Next, magnesium-dependent phosphatidate phosphatase catalyzes the conversion of phosphatidic acid into diacylglycerol. Last, the enzyme diacylglycerol O-acyltransferase synthesizes triacylglycerol from diacylglycerol and a fatty acyl-CoA.

Reactions and transport
1. NADH + Dihydroxyacetone phosphate + Hydrogen Ion => NAD + Glycerol 3-phosphate; enzyme: Glycerol-3-phosphate dehydrogenase [NAD(+)], cytoplasmic (GPD1)
2. Tetracosanoyl-CoA + Glycerol 3-phosphate => Coenzyme A + LPA(24:0/0:0); enzyme: Glycerol-3-phosphate acyltransferase 1, mitochondrial (GPAM)
3. Docosanoyl-CoA + LPA(24:0/0:0) => Coenzyme A + PA(24:0/22:0); enzyme: 1-acyl-sn-glycerol-3-phosphate acyltransferase alpha (AGPAT1)
4. Water + PA(24:0/22:0) => DG(24:0/22:0/0:0) + Phosphate; enzyme: Phosphatidate phosphatase LPIN1 (LPIN1)
5. DG(24:0/22:0/0:0) + alpha-Linolenoyl-CoA => Coenzyme A + TG(24:0/22:0/18:3(9Z,12Z,15Z)); enzyme: Diacylglycerol O-acyltransferase 1 (DGAT1)

Linked pathways
Glycolysis via Dihydroxyacetone phosphate

Proteins
Glycerol-3-phosphate acyltransferase 1, mitochondrial (GPAM, Q9HCL2); Glycerol-3-phosphate dehydrogenase [NAD(+)], cytoplasmic (GPD1, P21695); 1-acyl-sn-glycerol-3-phosphate acyltransferase alpha (AGPAT1, Q99943); Diacylglycerol O-acyltransferase 1 (DGAT1, O75907); Phosphatidate phosphatase LPIN1 (LPIN1, Q14693)

Metabolites
Coenzyme A; DG(24:0/22:0/0:0); Dihydroxyacetone phosphate; Docosanoyl-CoA; Glycerol 3-phosphate; Hydrogen Ion; LPA(24:0/0:0); NAD; NADH; PA(24:0/22:0); Phosphate; TG(24:0/22:0/18:3(9Z,12Z,15Z)); Tetracosanoyl-CoA; Water; alpha-Linolenoyl-CoA

References
PMID 18238778, PMID 21873652, PMID 16214399, PMID 8944226, PMID 24549054, PMID 7772607, PMID 14702039, PMID 17974005

Pathway: De Novo Triacylglycerol Biosynthesis TG(24:0/22:0/18:3(9Z,12Z,15Z)) (SMP0020192, PW021067)